AGORA2 Lachnoclostridium nov ERR171262: Glyoxylate and dicarboxylate metabolism
Organism: Lachnoclostridium nov ERR171262
16 reactions and 16 genes.
Reactions are grouped by the subsystem they have in other AGORA2 strains.

reaction | equation | compartment | EC | gene rule | PMID
Formate Dehydrogenase | Formate + NAD+ -> CO2 + NADH | cytoplasm | 1.2.1.2 | ERR171262.contigs.RAST.CDS.889 or ERR171262.contigs.RAST.CDS.3364 or ERR171262.contigs.RAST.CDS.3720 | -
lacaldehyde reductase (S-propane-1,2-diol forming) | H+ + (S)-lactaldehyde + NADH <-> (S)-propane-1,2-diol + NAD+ | cytoplasm | 1.1.1.77 | ERR171262.contigs.RAST.CDS.4962 | -
Phosphoglycolate Phosphatase | 2-phosphonatoglycolate(3-) + H2O -> glycolate + phosphate | cytoplasm | 3.1.3.18 | ERR171262.contigs.RAST.CDS.4751 or ERR171262.contigs.RAST.CDS.5688 or ERR171262.contigs.RAST.CDS.942 | -
Glycolate oxidase | glycolate + O2 -> glyoxylate + Hydrogen peroxide | cytoplasm | 1.1.3.15 | ERR171262.contigs.RAST.CDS.5063 and unknown gene | -
Glyoxylate Oxidase | glyoxylate + H2O + NAD+ -> 2 H+ + NADH + oxalate(2-) | cytoplasm | - | ERR171262.contigs.RAST.CDS.4252 or ERR171262.contigs.RAST.CDS.4254 | -
Glycolate dehydrogenase (NAD) | glyoxylate + H+ + NADH -> glycolate + NAD+ | cytoplasm | 1.1.1.26 | ERR171262.contigs.RAST.CDS.3982 and ERR171262.contigs.RAST.CDS.3982 | -
Glycolate oxidase | glycolate + Ubiquinone-8 -> glyoxylate + Ubiquinol-8 | cytoplasm | 1.1.3.15 | ERR171262.contigs.RAST.CDS.5063 and unknown genes | -
Glycolate Dehydrogenase (NADP) | glyoxylate + H+ + NADPH -> glycolate + NADP+ | cytoplasm | 1.1.1.79 | ERR171262.contigs.RAST.CDS.3982 and ERR171262.contigs.RAST.CDS.3982 | -
Glycolate oxidase | glycolate + Menaquinone 8 -> glyoxylate + Menaquinol 8 | cytoplasm | 1.1.3.15 | unknown gene and ERR171262.contigs.RAST.CDS.5063 and unknown gene | -
Glycolate oxidase | 2-Demethylmenaquinone 8 + glycolate -> 2-Demethylmenaquinol 8 + glyoxylate | cytoplasm | 1.1.3.15 | unknown gene and ERR171262.contigs.RAST.CDS.5063 and unknown gene | -
(R,R)-tartrate carboxy-lyase (D-glycerate-forming), irreversible | H+ + L-tartrate -> CO2 + D-glycerate | cytoplasm | - | ERR171262.contigs.RAST.CDS.3493 and ERR171262.contigs.RAST.CDS.3493 | -
tartronate semialdehyde reductase, NADP | 2-Hydroxy-3-oxopropanoate + H+ + NADPH <-> D-glycerate + NADP+ | cytoplasm | 1.1.1.60 | ERR171262.contigs.RAST.CDS.994 or ERR171262.contigs.RAST.CDS.4637 | -
L(+)-tartrate dehydratase | L-tartrate -> H2O + Oxaloacetate | cytoplasm | 4.2.1.32 | ERR171262.contigs.RAST.CDS.147 or ERR171262.contigs.RAST.CDS.148 | -
tartrate dehydrogenase | NAD+ + L-tartrate <-> H+ + NADH + Oxaloglycolate | cytoplasm | 1.1.1.93 | ERR171262.contigs.RAST.CDS.3493 and ERR171262.contigs.RAST.CDS.3493 | -
meso-Tartaric acid:NAD+ oxidoreductase | NAD+ + meso-Tartrate <-> H+ + NADH + Oxaloglycolate | cytoplasm | 1.1.1.93 | ERR171262.contigs.RAST.CDS.3493 and ERR171262.contigs.RAST.CDS.3493 | -
tartronate semialdehyde reductase irreversible | 2-Hydroxy-3-oxopropanoate + H+ + NADH -> D-glycerate + NAD+ | cytoplasm | - | ERR171262.contigs.RAST.CDS.994 or ERR171262.contigs.RAST.CDS.4637 | -

Genes: ERR171262.contigs.RAST.CDS.889, ERR171262.contigs.RAST.CDS.3364, ERR171262.contigs.RAST.CDS.3720, ERR171262.contigs.RAST.CDS.4252, ERR171262.contigs.RAST.CDS.4254, ERR171262.contigs.RAST.CDS.3982, ERR171262.contigs.RAST.CDS.5063, ERR171262.contigs.RAST.CDS.4962, ERR171262.contigs.RAST.CDS.4751, ERR171262.contigs.RAST.CDS.5688, ERR171262.contigs.RAST.CDS.942, ERR171262.contigs.RAST.CDS.3493, ERR171262.contigs.RAST.CDS.147, ERR171262.contigs.RAST.CDS.148, ERR171262.contigs.RAST.CDS.994, ERR171262.contigs.RAST.CDS.4637